SRR9206026.asm1 (Gibbons-Lab/2021_microbiome_course_data): Glyoxylate Metabolism
Organism: an organism or community that the file does not name
5 reactions and 3 genes.
The model file names no subsystems; reactions are grouped by the subsystem or pathway that their identifiers have in BiGG, VMH, KEGG or MetaCyc, so a group may be only a fragment of its pathway.

1. Dehydroglycine Hydratase (DHGLYH)
   Dehydroglycine + H2O + H+ -> Glyoxylate + Ammonium  (cytosol)
   Genes: none (spontaneous)

2. Glyoxalate carboligase (GLXCL), EC 4.1.1.47
   2 Glyoxylate + H+ -> 2-Hydroxy-3-oxopropanoate + CO2  (cytosol)
   Genes: k141_6_5
   Rhea 10136, 10137; KEGG R00013; MetaNetX MNXR100303

3. Glycolate dehydrogenase (NAD) (GLYCLTDx), EC 1.1.1.26, 1.1.1.29, 1.1.1.79
   Glyoxylate + H+ + NADH -> Glycolate + NAD+  (cytosol)
   Genes: k141_89_184
   Rhea 18229, 18230; KEGG R00717; MetaNetX MNXR100331

4. Glycolate dehydrogenase (NADP) (GLYCLTDy), EC 1.1.1.79
   Glyoxylate + H+ + NADPH -> Glycolate + NADP+  (cytosol)
   Genes: k141_89_184
   Rhea 10992, 10993; KEGG R00465; MetaNetX MNXR100332

5. Glycerate kinase (GLYCK), EC 2.7.1.31
   ATP + (R)-Glycerate -> 3-Phospho-D-glycerate + ADP + H+  (cytosol)
   Genes: k141_12_12
   Rhea 23516, 23517; KEGG R01514; MetaNetX MNXR100328